# Metabolic pathways - Bipolaris oryzae (part 9 of 11)
KEGG pathway bor01100
Organism: Bipolaris oryzae (Eukaryotes > Fungi > Ascomycetes > Dothideomycetes)
Genes are placed on KEGG's reference pathway by orthology. The organism may not use every step.

## Further reactions
  Formylanthranilate <=> Anthranilate. Formylanthranilate + H2O <=> Formate + Anthranilate (R00988, EC 3.5.1.9). Catalysed by kynurenine formamidase: COCMIDRAFT_90070.
  Anthranilate <=> L-Kynurenine. L-Kynurenine + H2O <=> Anthranilate + L-Alanine (R00987, EC 3.7.1.3). Catalysed by kynureninase: COCMIDRAFT_1969, COCMIDRAFT_84295.
  L-Kynurenine <=> 4-(2-Aminophenyl)-2,4-dioxobutanoate. L-Kynurenine + 2-Oxoglutarate <=> 4-(2-Aminophenyl)-2,4-dioxobutanoate + L-Glutamate (R01956, EC 2.6.1.7). Catalysed by kynurenine aminotransferase: COCMIDRAFT_87908.
  3-Hydroxyanthranilate <=> Cinnavalininate. 2 3-Hydroxyanthranilate + 4 Oxygen <=> Cinnavalininate + 2 Superoxide + 2 Hydrogen peroxide + 2 H+ (R02670, EC 1.11.1.21, 1.11.1.6). Catalysed by catalase: COCMIDRAFT_104960, COCMIDRAFT_25885, COCMIDRAFT_79517, COCMIDRAFT_88870; catalase-peroxidase: COCMIDRAFT_37312.
  Nicotinate D-ribonucleotide <=> Nicotinate. Nicotinate D-ribonucleotide + Diphosphate + ADP + Orthophosphate <=> Nicotinate + 5-Phospho-alpha-D-ribose 1-diphosphate + ATP + H2O + H+ (R01724, EC 6.3.4.21). Catalysed by nicotinate phosphoribosyltransferase: COCMIDRAFT_35365.
  Nicotinate D-ribonucleotide <=> Deamino-NAD+. Deamino-NAD+ + H2O <=> AMP + Nicotinate D-ribonucleotide (R03004, EC 3.6.1.22). Catalysed by NAD+ diphosphatase: COCMIDRAFT_4676.
  Nicotinate D-ribonucleotide <=> Nicotinate D-ribonucleoside. Nicotinate D-ribonucleotide + H2O <=> Nicotinate D-ribonucleoside + Orthophosphate (R03346, EC 3.1.3.5, 3.1.3.-). Catalysed by 5'-nucleotidase: COCMIDRAFT_9585; 5'/3'-nucleotidase: COCMIDRAFT_103915; IMP and pyridine-specific 5'-nucleotidase: COCMIDRAFT_1067; pyrimidine and pyridine-specific 5'-nucleotidase: COCMIDRAFT_25622.
  Nicotinate D-ribonucleoside <=> Nicotinate. Nicotinate D-ribonucleoside + Orthophosphate <=> Nicotinate + alpha-D-Ribose 1-phosphate + H+ (R02295, EC 2.4.2.1). Catalysed by purine-nucleoside phosphorylase: COCMIDRAFT_85589.
  Nicotinate D-ribonucleoside <=> Nicotinate. Nicotinate D-ribonucleoside + H2O <=> Nicotinate + D-Ribose (R10046, EC 3.2.2.3). Catalysed by uridine nucleosidase: COCMIDRAFT_2329.
  Nicotinate D-ribonucleotide <=> Nicotinate D-ribonucleoside. Nicotinate D-ribonucleotide + ADP <=> Nicotinate D-ribonucleoside + ATP (R03347, EC 2.7.1.173). Catalysed by nicotinamide/nicotinate riboside kinase: COCMIDRAFT_87229.
  NAD+ <=> NADP+. ATP + NAD+ <=> ADP + NADP+ (R00104, EC 2.7.1.23). Catalysed by NAD+ kinase: COCMIDRAFT_4649, COCMIDRAFT_95174.
  NAD+ <=> Nicotinamide. NAD+ + Histone N6-acetyl-L-lysine + H2O <=> Nicotinamide + Histone-L-lysine + O-Acetyl-ADP-ribose + H+ (R10633, EC 2.3.1.286). Catalysed by NAD-dependent protein deacetylase SIR2: COCMIDRAFT_109961, COCMIDRAFT_34173, COCMIDRAFT_4479; NAD-dependent protein deacetylase/lipoamidase sirtuin 4: COCMIDRAFT_34799; NAD-dependent protein deacetylase sirtuin 5: COCMIDRAFT_22338.
  NAD+ <=> Nicotinamide. NAD+ + Protein N6-acetyl-L-lysine + H2O <=> Nicotinamide + Protein lysine + O-Acetyl-ADP-ribose + H+ (R10634, EC 2.3.1.286). Catalysed by NAD-dependent protein deacetylase SIR2: COCMIDRAFT_109961, COCMIDRAFT_34173, COCMIDRAFT_4479; NAD-dependent protein deacetylase/lipoamidase sirtuin 4: COCMIDRAFT_34799; NAD-dependent protein deacetylase sirtuin 5: COCMIDRAFT_22338.
  NAD+ <=> NADP+. NADPH + NAD+ + H+ <=> NADP+ + NADH + H+ (R13176, EC 7.1.1.1). Catalysed by proton-translocating NAD(P)+ transhydrogenase: COCMIDRAFT_22796.
  dGDP <=> dGTP. dGTP + Pyruvate <=> dGDP + Phosphoenolpyruvate (R01858, EC 2.7.1.40). Catalysed by pyruvate kinase: COCMIDRAFT_24978.
  dGDP <=> dGMP. ATP + dGMP <=> ADP + dGDP (R02090, EC 2.7.4.8). Catalysed by guanylate kinase: COCMIDRAFT_96876.
  dCDP <=> dCMP. ATP + dCMP <=> ADP + dCDP (R01665, EC 2.7.4.14). Catalysed by UMP-CMP kinase: COCMIDRAFT_27147.
  Links Enzyme N6-(lipoyl)lysine + 4-Methyl-2-oxopentanoate and [Dihydrolipoyllysine-residue (2-methylpropanoyl)transferase] S-(3-methylbutanoyl)dihydrolipoyllysine. 4-Methyl-2-oxopentanoate + Enzyme N6-(lipoyl)lysine <=> [Dihydrolipoyllysine-residue (2-methylpropanoyl)transferase] S-(3-methylbutanoyl)dihydrolipoyllysine + CO2 (R01702, EC 1.2.4.4). Catalysed by 2-oxoisovalerate dehydrogenase E1 component subunit alpha: COCMIDRAFT_38780; 2-oxoisovalerate dehydrogenase E1 component subunit beta: COCMIDRAFT_87147.
  1,4-beta-D-Mannan <=> D-Mannose. 1,4-beta-D-Mannan + (n-1) H2O <=> n D-Mannose (R01332, EC 3.2.1.78). Catalysed by mannan endo-1,4-beta-mannosidase: COCMIDRAFT_98488; mannan endo-1,4-beta-mannosidase: COCMIDRAFT_106074, COCMIDRAFT_79324, COCMIDRAFT_86945.
  Formate <=> CO2. Formate + NAD+ <=> H+ + CO2 + NADH (R00519, EC 1.17.1.9). Catalysed by formate dehydrogenase: COCMIDRAFT_2209.
  Oxalate <=> Oxalyl-CoA. ATP + Oxalate + CoA <=> AMP + Diphosphate + Oxalyl-CoA (R01558, EC 6.2.1.8). Catalysed by oxalate---CoA ligase: COCMIDRAFT_4089.
  4-Guanidinobutanamide <=> 4-Guanidinobutanoate. 4-Guanidinobutanamide + H2O <=> 4-Guanidinobutanoate + Ammonia (R03180, EC 3.5.1.4). Catalysed by amidase: COCMIDRAFT_107886, COCMIDRAFT_109249, COCMIDRAFT_109385, COCMIDRAFT_2076, COCMIDRAFT_37950, COCMIDRAFT_4434, COCMIDRAFT_5182, COCMIDRAFT_88603, COCMIDRAFT_92006, COCMIDRAFT_94009, COCMIDRAFT_98648.
  D-Arginine <=> 5-Guanidino-2-oxopentanoate. D-Arginine + H2O + Oxygen <=> 5-Guanidino-2-oxopentanoate + Ammonia + Hydrogen peroxide (R02923, EC 1.4.3.3). Catalysed by D-amino-acid oxidase: COCMIDRAFT_10055, COCMIDRAFT_29064, COCMIDRAFT_89225.
  Pyridoxal phosphate <=> Pyridoxamine phosphate. Pyridoxamine phosphate + H2O + Oxygen <=> Pyridoxal phosphate + Ammonia + Hydrogen peroxide (R00277, EC 1.4.3.5). Catalysed by pyridoxamine 5'-phosphate oxidase: COCMIDRAFT_103877, COCMIDRAFT_31981.
  Pyridoxamine phosphate <=> Pyridoxamine. ATP + Pyridoxamine <=> ADP + Pyridoxamine phosphate (R02493, EC 2.7.1.35). Catalysed by pyridoxine kinase: COCMIDRAFT_96186.
  D-Gluconic acid <=> D-Glucono-1,5-lactone. D-Glucono-1,5-lactone + H2O <=> D-Gluconic acid (R01519, EC 3.1.1.17). Catalysed by gluconolactonase: COCMIDRAFT_104527, COCMIDRAFT_36883, COCMIDRAFT_7750.
  D-Gluconic acid <=> 6-Phospho-D-gluconate. ATP + D-Gluconic acid <=> ADP + 6-Phospho-D-gluconate (R01737, EC 2.7.1.12). Catalysed by gluconokinase: COCMIDRAFT_90113.
  2-Dehydro-3-deoxy-D-gluconate <=> (4S)-4,6-Dihydroxy-2,5-dioxohexanoate. 2-Dehydro-3-deoxy-D-gluconate + NAD+ <=> (4S)-4,6-Dihydroxy-2,5-dioxohexanoate + NADH + H+ (R01542, EC 1.1.1.127). Catalysed by 2-dehydro-3-deoxy-D-gluconate 5-dehydrogenase: COCMIDRAFT_81966.
  O-Phospho-L-serine <=> L-Cysteine. O-Phospho-L-serine + Hydrogen sulfide <=> L-Cysteine + Orthophosphate (R07274, EC 2.5.1.47). Catalysed by cysteine synthase: COCMIDRAFT_36129, COCMIDRAFT_86538.
  4-Amino-5-aminomethyl-2-methylpyrimidine <=> 4-Amino-5-hydroxymethyl-2-methylpyrimidine. 4-Amino-5-aminomethyl-2-methylpyrimidine + H2O <=> 4-Amino-5-hydroxymethyl-2-methylpyrimidine + Ammonia (R09993, EC 3.5.99.-). Catalysed by thiamine phosphate phosphatase / amino-HMP aminohydrolase: COCMIDRAFT_40310.
  Tryptamine <=> Indole-3-acetaldehyde. Tryptamine + H2O + Oxygen <=> Indole-3-acetaldehyde + Ammonia + Hydrogen peroxide (R02173, EC 1.4.3.4). Catalysed by monoamine oxidase: COCMIDRAFT_40065.
  Androstenedione <=> 5alpha-Androstane-3,17-dione. 5alpha-Androstane-3,17-dione + NADP+ <=> Androstenedione + NADPH + H+ (R10242, EC 1.3.1.22). Catalysed by 3-oxo-5-alpha-steroid 4-dehydrogenase 3 / polyprenol reductase: COCMIDRAFT_84729.
  Estrone <=> Estradiol-17beta. Estradiol-17beta + NAD+ <=> Estrone + NADH + H+ (R02352, EC 1.1.1.62). Catalysed by 17beta-estradiol 17-dehydrogenase / very-long-chain 3-oxoacyl-CoA reductase: COCMIDRAFT_86646.
  Estriol <=> 16alpha-Hydroxyestrone. Estriol + NAD+ <=> 16alpha-Hydroxyestrone + NADH + H+ (R04681, EC 1.1.1.62). Catalysed by 17beta-estradiol 17-dehydrogenase / very-long-chain 3-oxoacyl-CoA reductase: COCMIDRAFT_86646.
  Estriol <=> 16alpha-Hydroxyestrone. Estriol + NADP+ <=> 16alpha-Hydroxyestrone + NADPH + H+ (R04682, EC 1.1.1.62). Catalysed by 17beta-estradiol 17-dehydrogenase / very-long-chain 3-oxoacyl-CoA reductase: COCMIDRAFT_86646.
  Estrone <=> Estradiol-17beta. Estradiol-17beta + NADP+ <=> Estrone + NADPH + H+ (R02353, EC 1.1.1.62). Catalysed by 17beta-estradiol 17-dehydrogenase / very-long-chain 3-oxoacyl-CoA reductase: COCMIDRAFT_86646.
  dTMP <=> dTDP. dTDP + H2O <=> dTMP + Orthophosphate (R02092, EC 3.6.1.5). Catalysed by Golgi apyrase: COCMIDRAFT_558.
  dTDP <=> dTTP. dTTP + H2O <=> dTDP + Orthophosphate (R02095, EC 3.6.1.5). Catalysed by Golgi apyrase: COCMIDRAFT_558.
  dTTP <=> dTMP. dTTP + H2O <=> dTMP + Diphosphate (R11323, EC 3.6.1.-). Catalysed by nucleoside triphosphate pyrophosphatase: COCMIDRAFT_94572.
  Thymidine <=> dTMP. dTMP + H2O <=> Thymidine + Orthophosphate (R01569, EC 3.1.3.5, 3.1.3.89). Catalysed by 5'-nucleotidase: COCMIDRAFT_9585; 5'/3'-nucleotidase: COCMIDRAFT_103915; 5'-deoxynucleotidase: COCMIDRAFT_80517.
  8-Amino-7-oxononanoate <=> 7,8-Diaminononanoate. Spermidine + 8-Amino-7-oxononanoate <=> N-(3-Aminopropyl)-4-aminobutanal + 7,8-Diaminononanoate (R13517, EC 2.6.1.127). Catalysed by bifunctional dethiobiotin synthetase / spermidine---8-amino-7-oxononanoate transaminase: COCMIDRAFT_95822.
  7,8-Diaminononanoate <=> 8-Amino-7-(carboxyamino)nonanoate. 7,8-Diaminononanoate + CO2 <=> 8-Amino-7-(carboxyamino)nonanoate (R12933, EC 6.3.3.3). Catalysed by bifunctional dethiobiotin synthetase / spermidine---8-amino-7-oxononanoate transaminase: COCMIDRAFT_95822.
  Biotin <=> Biotinyl-5'-AMP. ATP + Biotin <=> Diphosphate + Biotinyl-5'-AMP (R01074, EC 6.3.4.10, 6.3.4.11, 6.3.4.15, 6.3.4.9). Catalysed by biotin---protein ligase: COCMIDRAFT_90241.
  Biotinyl-5'-AMP <=> Holo-[carboxylase]. Biotinyl-5'-AMP + Apo-[carboxylase] <=> AMP + Holo-[carboxylase] (R05145, EC 6.3.4.10, 6.3.4.11, 6.3.4.15, 6.3.4.9). Catalysed by biotin---protein ligase: COCMIDRAFT_90241.
  (S)-Ureidoglycolate <=> Urea. (S)-Ureidoglycolate <=> Glyoxylate + Urea (R00776, EC 4.3.2.3). Catalysed by ureidoglycolate lyase: COCMIDRAFT_30448.
  Urea <=> Urea-1-carboxylate. ATP + Urea + HCO3- <=> ADP + Orthophosphate + Urea-1-carboxylate (R00774, EC 6.3.4.6). Catalysed by urea/guanidine carboxylase: COCMIDRAFT_88057.
  Urea <=> HCO3-. Urea + 2 H2O <=> HCO3- + 2 Ammonia (R13420, EC 3.5.1.5). Catalysed by urease: COCMIDRAFT_94493.
  HCO3- <=> CO2. HCO3- + H+ <=> CO2 + H2O (R10092, EC 4.2.1.1). Catalysed by carbonic anhydrase: COCMIDRAFT_1877, COCMIDRAFT_32584, COCMIDRAFT_85642.
  ADP-glucose <=> D-Glucose 1-phosphate. ADP-glucose + H2O <=> AMP + D-Glucose 1-phosphate (R00951, EC 3.6.1.21). Catalysed by ADP-sugar diphosphatase: COCMIDRAFT_88101.
  Starch <=> alpha-D-Glucose. Starch + H2O <=> D-Glucose + Starch (R01790, EC 3.2.1.3). Catalysed by glucoamylase: COCMIDRAFT_21917.
  Starch <=> Dextrin. Starch <=> Dextrin + Maltose (R02112, EC 3.2.1.1). Catalysed by alpha-amylase: COCMIDRAFT_26188, COCMIDRAFT_93878.
  Maltodextrin <=> Maltose. Maltodextrin + H2O <=> Maltose (R11262, EC 3.2.1.1). Catalysed by alpha-amylase: COCMIDRAFT_26188, COCMIDRAFT_93878.
  Maltose <=> D-Glucose. Maltose + H2O <=> 2 D-Glucose (R00028, EC 3.2.1.20). Catalysed by alpha-glucosidase: COCMIDRAFT_29429, COCMIDRAFT_31937, COCMIDRAFT_36489, COCMIDRAFT_5956, COCMIDRAFT_99995.
  6-Pyruvoyltetrahydropterin <=> 6-Lactoyl-5,6,7,8-tetrahydropterin. 6-Lactoyl-5,6,7,8-tetrahydropterin + NADP+ <=> 6-Pyruvoyltetrahydropterin + NADPH + H+ (R04285, EC 1.1.1.184). Catalysed by carbonyl reductase 1: COCMIDRAFT_39676, COCMIDRAFT_81758.
  7,8-Dihydrobiopterin <=> Sepiapterin. 7,8-Dihydrobiopterin + NADP+ <=> Sepiapterin + NADPH + H+ (R02975, EC 1.1.1.184). Catalysed by carbonyl reductase 1: COCMIDRAFT_39676, COCMIDRAFT_81758.
  4a-Hydroxytetrahydrobiopterin <=> Dihydrobiopterin. 4a-Hydroxytetrahydrobiopterin <=> Dihydrobiopterin + H2O (R04734, EC 4.2.1.96). Catalysed by 4a-hydroxytetrahydrobiopterin dehydratase: COCMIDRAFT_48299.
  Tetrahydrobiopterin <=> 7,8-Dihydrobiopterin. Tetrahydrobiopterin + NADP+ <=> 7,8-Dihydrobiopterin + NADPH + H+ (R11765, EC 1.5.1.3). Catalysed by dihydrofolate reductase: COCMIDRAFT_96952.
  Naringenin <=> Naringenin 7-O-beta-D-glucoside. Naringenin 7-O-beta-D-glucoside + H2O <=> Naringenin + beta-D-Glucose (R13081, EC 3.2.1.21). Catalysed by beta-glucosidase: COCMIDRAFT_101770, COCMIDRAFT_102546, COCMIDRAFT_10363, COCMIDRAFT_22098, COCMIDRAFT_2475, COCMIDRAFT_30934, COCMIDRAFT_34609, COCMIDRAFT_41387, COCMIDRAFT_81780, COCMIDRAFT_84811, COCMIDRAFT_86502, COCMIDRAFT_88120.
  Tyramine <=> 4-Hydroxyphenylacetaldehyde. Tyramine + H2O + Oxygen <=> 4-Hydroxyphenylacetaldehyde + Ammonia + Hydrogen peroxide (R02382, EC 1.4.3.21, 1.4.3.4). Catalysed by monoamine oxidase: COCMIDRAFT_40065; primary-amine oxidase: COCMIDRAFT_100833, COCMIDRAFT_1598, COCMIDRAFT_2110, COCMIDRAFT_29138, COCMIDRAFT_33548.
  Very-long-chain acyl-CoA <=> Very-long-chain trans-2,3-dehydroacyl-CoA. Very-long-chain acyl-CoA + NADP+ <=> Very-long-chain trans-2,3-dehydroacyl-CoA + NADPH + H+ (R10828, EC 1.3.1.93). Catalysed by very-long-chain enoyl-CoA reductase: COCMIDRAFT_101215.
  1,3-Diaminopropane <=> 3-Aminopropanal. 1,3-Diaminopropane + Oxygen + H2O <=> 3-Aminopropanal + Ammonia + Hydrogen peroxide (R03139, EC 1.4.3.21). Catalysed by primary-amine oxidase: COCMIDRAFT_100833, COCMIDRAFT_1598, COCMIDRAFT_2110, COCMIDRAFT_29138, COCMIDRAFT_33548.
  (S)-4-Hydroxymandelonitrile <=> Dhurrin. Dhurrin + H2O <=> (S)-4-Hydroxymandelonitrile + beta-D-Glucose (R10035, EC 3.2.1.21). Catalysed by beta-glucosidase: COCMIDRAFT_107357; beta-glucosidase: COCMIDRAFT_101770, COCMIDRAFT_102546, COCMIDRAFT_10363, COCMIDRAFT_22098, COCMIDRAFT_2475, COCMIDRAFT_30934, COCMIDRAFT_34609, COCMIDRAFT_41387, COCMIDRAFT_81780, COCMIDRAFT_84811, COCMIDRAFT_86502, COCMIDRAFT_88120.
  Sphinganine <=> Sphinganine 1-phosphate. ATP + Sphinganine <=> ADP + Sphinganine 1-phosphate (R02976, EC 2.7.1.91). Catalysed by sphingosine kinase: COCMIDRAFT_90014.
  Sphinganine 1-phosphate <=> Ethanolamine phosphate. Sphinganine 1-phosphate <=> Ethanolamine phosphate + Hexadecanal (R02464, EC 4.1.2.27). Catalysed by sphinganine-1-phosphate aldolase: COCMIDRAFT_34016.
  Sphinganine <=> Dihydroceramide. Dihydroceramide + H2O <=> Fatty acid + Sphinganine (R06518, EC 3.5.1.23). Catalysed by dihydroceramidase: COCMIDRAFT_32528, COCMIDRAFT_89856; neutral ceramidase: COCMIDRAFT_27579.
  Dihydroceramide <=> Phytoceramide. Dihydroceramide + 2 Ferrocytochrome b5 + Oxygen + 2 H+ <=> Phytoceramide + 2 Ferricytochrome b5 + H2O (R06526, EC 1.14.18.5). Catalysed by sphinganine C4-monooxygenase: COCMIDRAFT_36785.
  Sphinganine <=> Sphinganine 1-phosphate. Sphinganine 1-phosphate + H2O <=> Sphinganine + Orthophosphate (R06520, EC 3.1.3.4, 3.1.3.-). Catalysed by dihydrosphingosine 1-phosphate phosphatase: COCMIDRAFT_81233.
  Sphinganine <=> Phytosphingosine. Sphinganine + 2 Ferrocytochrome b5 + Oxygen + 2 H+ <=> Phytosphingosine + 2 Ferricytochrome b5 + H2O (R06525, EC 1.14.18.5). Catalysed by sphinganine C4-monooxygenase: COCMIDRAFT_36785.
  Phytosphingosine <=> Phytoceramide. C26-CoA + Phytosphingosine <=> CoA + Phytoceramide (R06527, EC 2.3.1.297). Catalysed by very-long-chain ceramide synthase: COCMIDRAFT_38586, COCMIDRAFT_87628.
  Phytosphingosine <=> Phytoceramide. Phytoceramide + H2O <=> Fatty acid + Phytosphingosine (R06528, EC 3.5.1.23). Catalysed by neutral ceramidase: COCMIDRAFT_27579.
  N-Acylsphingosine <=> Glucosylceramide. Glucosylceramide + H2O <=> D-Glucose + N-Acylsphingosine (R01498, EC 3.2.1.45). Catalysed by glucosylceramidase: COCMIDRAFT_39619.
  N-Acylsphingosine <=> Sphingomyelin. Sphingomyelin + H2O <=> N-Acylsphingosine + Choline phosphate (R02541, EC 3.1.4.12). Catalysed by sphingomyelin phosphodiesterase 2: COCMIDRAFT_22634.
  Reduced FMN <=> Prenylated FMNH2. Dimethylallyl phosphate + Reduced FMN <=> Prenylated FMNH2 + Orthophosphate (R11225, EC 2.5.1.129). Catalysed by flavin prenyltransferase: COCMIDRAFT_8125.
  Formaldehyde <=> S-(Hydroxymethyl)glutathione. Glutathione + Formaldehyde <=> S-(Hydroxymethyl)glutathione (R06982, EC 4.4.1.22). Catalysed by S-(hydroxymethyl)glutathione synthase: COCMIDRAFT_86974.
  S-(Hydroxymethyl)glutathione <=> S-Formylglutathione. S-(Hydroxymethyl)glutathione + NAD+ <=> S-Formylglutathione + NADH + H+ (R06983, EC 1.1.1.284). Catalysed by S-(hydroxymethyl)glutathione dehydrogenase / alcohol dehydrogenase: COCMIDRAFT_100745.
  S-Formylglutathione <=> Formate. S-Formylglutathione + H2O <=> Formate + Glutathione (R00527, EC 3.1.2.12). Catalysed by S-formylglutathione hydrolase: COCMIDRAFT_93730.
  Molybdoenzyme molybdenum cofactor <=> Thio-molybdenum cofactor. Molybdoenzyme molybdenum cofactor + L-Cysteine + Reduced acceptor + H+ <=> Thio-molybdenum cofactor + L-Alanine + H2O + Acceptor (R11583, EC 2.8.1.9). Catalysed by molybdenum cofactor sulfurtransferase: COCMIDRAFT_3523, COCMIDRAFT_95895.
  Dopamine <=> 3,4-Dihydroxyphenylacetaldehyde. Dopamine + H2O + Oxygen <=> 3,4-Dihydroxyphenylacetaldehyde + Ammonia + Hydrogen peroxide (R04300, EC 1.4.3.21, 1.4.3.4). Catalysed by monoamine oxidase: COCMIDRAFT_40065; primary-amine oxidase: COCMIDRAFT_100833, COCMIDRAFT_1598, COCMIDRAFT_2110, COCMIDRAFT_29138, COCMIDRAFT_33548.
  Dopamine <=> 3-Methoxytyramine. S-Adenosyl-L-methionine + Dopamine <=> S-Adenosyl-L-homocysteine + 3-Methoxytyramine (R04301, EC 2.1.1.6). Catalysed by catechol O-methyltransferase: COCMIDRAFT_104097, COCMIDRAFT_37769.
  3-Methoxytyramine <=> 3-Methoxy-4-hydroxyphenylacetaldehyde. 3-Methoxytyramine + H2O + Oxygen <=> 3-Methoxy-4-hydroxyphenylacetaldehyde + Hydrogen peroxide + Ammonia (R04890, EC 1.4.3.4). Catalysed by monoamine oxidase: COCMIDRAFT_40065.
  Homovanillate <=> 3,4-Dihydroxyphenylacetate. S-Adenosyl-L-methionine + 3,4-Dihydroxyphenylacetate <=> S-Adenosyl-L-homocysteine + Homovanillate (R03304, EC 2.1.1.6). Catalysed by catechol O-methyltransferase: COCMIDRAFT_104097, COCMIDRAFT_37769.
  5-Oxoproline <=> L-Glutamate. ATP + 5-Oxoproline + 2 H2O <=> ADP + Orthophosphate + L-Glutamate (R00251, EC 3.5.2.9). Catalysed by 5-oxoprolinase (ATP-hydrolysing): COCMIDRAFT_8295.
  Propanoate <=> Propanoyl-CoA. ATP + Propanoate + CoA <=> AMP + Diphosphate + Propanoyl-CoA (R00925, EC 6.2.1.1, 6.2.1.17). Catalysed by acetyl-CoA synthetase: COCMIDRAFT_32303; propionyl-CoA synthetase: COCMIDRAFT_79901.
  Propanoate <=> Propanoyl phosphate. ATP + Propanoate <=> ADP + Propanoyl phosphate (R01353, EC 2.7.2.1). Catalysed by acetate kinase: COCMIDRAFT_34393.
  D-Tagatose 6-phosphate <=> D-Tagatose 1,6-bisphosphate. D-Tagatose 6-phosphate + ATP <=> D-Tagatose 1,6-bisphosphate + ADP (R03236, EC 2.7.1.11). Catalysed by 6-phosphofructokinase 1: COCMIDRAFT_32384.
  D-Tagatose 6-phosphate <=> D-Tagatose 1,6-bisphosphate. CTP + D-Tagatose 6-phosphate <=> CDP + D-Tagatose 1,6-bisphosphate (R03237, EC 2.7.1.11). Catalysed by 6-phosphofructokinase 1: COCMIDRAFT_32384.
  D-Tagatose 6-phosphate <=> D-Tagatose 1,6-bisphosphate. UTP + D-Tagatose 6-phosphate <=> UDP + D-Tagatose 1,6-bisphosphate (R03238, EC 2.7.1.11). Catalysed by 6-phosphofructokinase 1: COCMIDRAFT_32384.
  D-Tagatose 6-phosphate <=> D-Tagatose 1,6-bisphosphate. ITP + D-Tagatose 6-phosphate <=> IDP + D-Tagatose 1,6-bisphosphate (R03239, EC 2.7.1.11). Catalysed by 6-phosphofructokinase 1: COCMIDRAFT_32384.
  D-myo-Inositol 1,4,5-trisphosphate <=> 1D-myo-Inositol 1,4-bisphosphate. D-myo-Inositol 1,4,5-trisphosphate + H2O <=> 1D-myo-Inositol 1,4-bisphosphate + Orthophosphate (R03394, EC 3.1.3.56). Catalysed by inositol polyphosphate 5-phosphatase INPP5A: COCMIDRAFT_27038.
  myo-Inositol 4-phosphate <=> myo-Inositol. myo-Inositol 4-phosphate + H2O <=> myo-Inositol + Orthophosphate (R01186, EC 3.1.3.25). Catalysed by myo-inositol-1(or 4)-monophosphatase: COCMIDRAFT_1455, COCMIDRAFT_39030, COCMIDRAFT_90926.
  D-myo-Inositol 1,4,5-trisphosphate <=> 1D-myo-Inositol 1,4,5,6-tetrakisphosphate. ATP + D-myo-Inositol 1,4,5-trisphosphate <=> ADP + 1D-myo-Inositol 1,4,5,6-tetrakisphosphate (R05800, EC 2.7.1.151). Catalysed by inositol-polyphosphate multikinase: COCMIDRAFT_81564.
  1D-myo-Inositol 1,4,5,6-tetrakisphosphate <=> 1D-myo-Inositol 1,3,4,5,6-pentakisphosphate. ATP + 1D-myo-Inositol 1,4,5,6-tetrakisphosphate <=> ADP + 1D-myo-Inositol 1,3,4,5,6-pentakisphosphate (R05801, EC 2.7.1.151). Catalysed by inositol-polyphosphate multikinase: COCMIDRAFT_81564.
  Glycerone <=> Glycerol. Glycerol + NADP+ <=> Glycerone + NADPH + H+ (R01039, EC 1.1.1.156). Catalysed by glycerol 2-dehydrogenase (NADP+): COCMIDRAFT_110437, COCMIDRAFT_3597.
  4-Aminobutyraldehyde <=> 4-Aminobutanoate. 4-Aminobutyraldehyde + NADP+ + H2O <=> 4-Aminobutanoate + NADPH + H+ (R01986, EC 1.2.1.3). Catalysed by aldehyde dehydrogenase (NAD+): COCMIDRAFT_29981, COCMIDRAFT_30502, COCMIDRAFT_30862, COCMIDRAFT_32888, COCMIDRAFT_37529, COCMIDRAFT_38931, COCMIDRAFT_7394, COCMIDRAFT_7628, COCMIDRAFT_8129, COCMIDRAFT_81305, COCMIDRAFT_8285, COCMIDRAFT_95216.
  4-Aminobutyraldehyde <=> 4-Aminobutanoate. 4-Aminobutyraldehyde + NAD+ + H2O <=> 4-Aminobutanoate + NADH + H+ (R02549, EC 1.2.1.3). Catalysed by aldehyde dehydrogenase (NAD+): COCMIDRAFT_29981, COCMIDRAFT_30502, COCMIDRAFT_30862, COCMIDRAFT_32888, COCMIDRAFT_37529, COCMIDRAFT_38931, COCMIDRAFT_7394, COCMIDRAFT_7628, COCMIDRAFT_8129, COCMIDRAFT_81305, COCMIDRAFT_8285, COCMIDRAFT_95216.
  N-Methylputrescine <=> 1-Methylpyrrolinium. N-Methylputrescine + Oxygen + H+ <=> 1-Methylpyrrolinium + Hydrogen peroxide + Ammonia (R04027, EC 1.4.3.21). Catalysed by primary-amine oxidase: COCMIDRAFT_100833, COCMIDRAFT_1598, COCMIDRAFT_2110, COCMIDRAFT_29138, COCMIDRAFT_33548.
  Spermidine <=> 1,3-Diaminopropane + 4-Aminobutyraldehyde. Spermidine + Oxygen + H2O <=> 1,3-Diaminopropane + 4-Aminobutyraldehyde + Hydrogen peroxide (R01914, EC 1.5.3.14). Catalysed by polyamine oxidase: COCMIDRAFT_96363.
  5-Hydroxy-L-tryptophan <=> 5-Hydroxy-N-formylkynurenine. 5-Hydroxy-L-tryptophan + Oxygen <=> 5-Hydroxy-N-formylkynurenine (R02702, EC 1.13.11.52). Catalysed by indoleamine 2,3-dioxygenase: COCMIDRAFT_1657, COCMIDRAFT_95092.
  5-Hydroxy-N-formylkynurenine <=> 5-Hydroxykynurenine. 5-Hydroxy-N-formylkynurenine + H2O <=> 5-Hydroxykynurenine + Formate (R04911, EC 3.5.1.9). Catalysed by kynurenine formamidase: COCMIDRAFT_90070.
  L-Noradrenaline <=> 3,4-Dihydroxymandelaldehyde. L-Noradrenaline + H2O + Oxygen <=> 3,4-Dihydroxymandelaldehyde + Ammonia + Hydrogen peroxide (R02532, EC 1.4.3.4). Catalysed by monoamine oxidase: COCMIDRAFT_40065.
  3,4-Dihydroxymandelaldehyde <=> L-Adrenaline. L-Adrenaline + H2O + Oxygen <=> 3,4-Dihydroxymandelaldehyde + Methylamine + Hydrogen peroxide (R02919, EC 1.4.3.4). Catalysed by monoamine oxidase: COCMIDRAFT_40065.
  L-Adrenaline <=> L-Metanephrine. S-Adenosyl-L-methionine + L-Adrenaline <=> S-Adenosyl-L-homocysteine + L-Metanephrine (R02920, EC 2.1.1.6). Catalysed by catechol O-methyltransferase: COCMIDRAFT_104097, COCMIDRAFT_37769.
  L-Metanephrine <=> 3-Methoxy-4-hydroxyphenylglycolaldehyde. L-Metanephrine + H2O + Oxygen <=> 3-Methoxy-4-hydroxyphenylglycolaldehyde + Hydrogen peroxide + Methylamine (R04894, EC 1.4.3.4). Catalysed by monoamine oxidase: COCMIDRAFT_40065.
  3,4-Dihydroxymandelaldehyde <=> 3,4-Dihydroxyphenylethyleneglycol. 3,4-Dihydroxyphenylethyleneglycol + NAD+ <=> 3,4-Dihydroxymandelaldehyde + NADH + H+ (R04880, EC 1.1.1.1). Catalysed by S-(hydroxymethyl)glutathione dehydrogenase / alcohol dehydrogenase: COCMIDRAFT_100745; alcohol dehydrogenase, propanol-preferring: COCMIDRAFT_107282, COCMIDRAFT_28308, COCMIDRAFT_31595, COCMIDRAFT_34549, COCMIDRAFT_41157, COCMIDRAFT_81326.
  3,4-Dihydroxyphenylethyleneglycol <=> 3-Methoxy-4-hydroxyphenylethyleneglycol. S-Adenosyl-L-methionine + 3,4-Dihydroxyphenylethyleneglycol <=> S-Adenosyl-L-homocysteine + 3-Methoxy-4-hydroxyphenylethyleneglycol (R04881, EC 2.1.1.6). Catalysed by catechol O-methyltransferase: COCMIDRAFT_104097, COCMIDRAFT_37769.
  3,4-Dihydroxymandelate <=> 3-Methoxy-4-hydroxymandelate. S-Adenosyl-L-methionine + 3,4-Dihydroxymandelate <=> S-Adenosyl-L-homocysteine + 3-Methoxy-4-hydroxymandelate (R04887, EC 2.1.1.6). Catalysed by catechol O-methyltransferase: COCMIDRAFT_104097, COCMIDRAFT_37769.
  L-Noradrenaline <=> L-Normetanephrine. S-Adenosyl-L-methionine + L-Noradrenaline <=> S-Adenosyl-L-homocysteine + L-Normetanephrine (R02534, EC 2.1.1.6). Catalysed by catechol O-methyltransferase: COCMIDRAFT_104097, COCMIDRAFT_37769.
  L-Normetanephrine <=> 3-Methoxy-4-hydroxyphenylglycolaldehyde. L-Normetanephrine + H2O + Oxygen <=> 3-Methoxy-4-hydroxyphenylglycolaldehyde + Ammonia + Hydrogen peroxide (R04893, EC 1.4.3.4). Catalysed by monoamine oxidase: COCMIDRAFT_40065.
  L-Glutamate 5-semialdehyde <=> L-Glutamate. L-Glutamate 5-semialdehyde + NAD+ + H2O <=> L-Glutamate + NADH + H+ (R00245, EC 1.2.1.88). Catalysed by 1-pyrroline-5-carboxylate dehydrogenase: COCMIDRAFT_5245.
  3'-Phosphoadenylyl sulfate <=> Adenylyl sulfate. 3'-Phosphoadenylyl sulfate + H2O <=> Adenylyl sulfate + Orthophosphate (R00508, EC 3.1.3.7). Catalysed by 3'(2'), 5'-bisphosphate nucleotidase: COCMIDRAFT_101884, COCMIDRAFT_27802.
  D-Galactose <=> D-Galactonate. D-Galactose + Oxygen + H2O <=> D-Galactonate + Hydrogen peroxide (R01098, EC 1.1.3.9). Catalysed by galactose oxidase: COCMIDRAFT_26699, COCMIDRAFT_26925, COCMIDRAFT_38843, COCMIDRAFT_89238.
  Arabinan <=> L-Arabinose. Arabinan + H2O <=> Arabinan + L-Arabinose (R01762, EC 3.2.1.55). Catalysed by alpha-L-arabinofuranosidase: COCMIDRAFT_25739, COCMIDRAFT_93778; non-reducing end alpha-L-arabinofuranosidase: COCMIDRAFT_107181.
  Lactose <=> alpha-D-Glucose + D-Galactose. Lactose + H2O <=> alpha-D-Glucose + D-Galactose (R01678, EC 3.2.1.23). Catalysed by beta-galactosidase: COCMIDRAFT_6174.
  UDP-alpha-D-galactose <=> alpha-D-Galactosyl-(1->3)-1D-myo-inositol. UDP-alpha-D-galactose + myo-Inositol <=> UDP + alpha-D-Galactosyl-(1->3)-1D-myo-inositol (R01192, EC 2.4.1.123). Catalysed by inositol 3-alpha-galactosyltransferase: COCMIDRAFT_85670.
  Raffinose <=> Sucrose. Raffinose + H2O <=> D-Galactose + Sucrose (R01103, EC 3.2.1.22). Catalysed by alpha-galactosidase: COCMIDRAFT_36155, COCMIDRAFT_38291, COCMIDRAFT_84676, COCMIDRAFT_98576.
  Raffinose <=> Melibiose. Raffinose + H2O <=> Melibiose + D-Fructose (R02410, EC 3.2.1.26). Catalysed by beta-fructofuranosidase: COCMIDRAFT_103643, COCMIDRAFT_108927.
  Melibiose <=> D-Glucose. Melibiose + H2O <=> D-Galactose + D-Glucose (R01101, EC 3.2.1.22). Catalysed by alpha-galactosidase: COCMIDRAFT_36155, COCMIDRAFT_38291, COCMIDRAFT_84676, COCMIDRAFT_98576.
  Stachyose <=> D-Gal alpha 1->6D-Gal alpha 1->6D-Glucose. Stachyose + H2O <=> D-Gal alpha 1->6D-Gal alpha 1->6D-Glucose + D-Fructose (R03635, EC 3.2.1.26). Catalysed by beta-fructofuranosidase: COCMIDRAFT_103643, COCMIDRAFT_108927.
  D-Gal alpha 1->6D-Gal alpha 1->6D-Glucose <=> D-Galactose. D-Gal alpha 1->6D-Gal alpha 1->6D-Glucose + H2O <=> D-Galactose + Melibiose (R05549, EC 3.2.1.22). Catalysed by alpha-galactosidase: COCMIDRAFT_36155, COCMIDRAFT_38291, COCMIDRAFT_84676, COCMIDRAFT_98576.
  Raffinose <=> Stachyose. Stachyose + H2O <=> Raffinose + D-Galactose (R03634, EC 3.2.1.22). Catalysed by alpha-galactosidase: COCMIDRAFT_36155, COCMIDRAFT_38291, COCMIDRAFT_84676, COCMIDRAFT_98576.
  1-Alkyl-2-acylglycerol <=> 1-Alkyl-2-acylglycerophosphoethanolamine. CDP-ethanolamine + 1-Alkyl-2-acylglycerol <=> CMP + 1-Alkyl-2-acylglycerophosphoethanolamine (R06364, EC 2.7.8.1). Catalysed by ethanolaminephosphotransferase: COCMIDRAFT_31762, COCMIDRAFT_88987.
  sn-Glycerol 3-phosphate <=> Glycerol. sn-Glycerol 3-phosphate + H2O <=> Glycerol + Orthophosphate (R00841, EC 3.1.3.21). Catalysed by glycerol-1-phosphatase: COCMIDRAFT_5247.
  sn-Glycerol 3-phosphate <=> Glycerone phosphate. sn-Glycerol 3-phosphate + NAD+ <=> Glycerone phosphate + NADH + H+ (R00842, EC 1.1.1.8). Catalysed by glycerol-3-phosphate dehydrogenase (NAD+): COCMIDRAFT_107836.
  sn-Glycerol 3-phosphate <=> Glycerol. ATP + Glycerol <=> ADP + sn-Glycerol 3-phosphate (R00847, EC 2.7.1.30). Catalysed by glycerol kinase: COCMIDRAFT_4982.
  sn-Glycerol 3-phosphate <=> Glycerone phosphate. sn-Glycerol 3-phosphate + FAD <=> Glycerone phosphate + FADH2 (R00848, EC 1.1.5.3). Catalysed by glycerol-3-phosphate dehydrogenase: COCMIDRAFT_4156.
  1-Acyl-sn-glycerol 3-phosphate <=> Acylglycerone phosphate. 1-Acyl-sn-glycerol 3-phosphate + NADP+ <=> Acylglycerone phosphate + NADPH + H+ (R02756, EC 1.1.1.101). Catalysed by 1-acylglycerone phosphate reductase: COCMIDRAFT_10067, COCMIDRAFT_104169, COCMIDRAFT_97337.
